One subsystem of 469618.10 (emmamglass/PATHGENN), a genome-scale metabolic model of Fusobacterium varium ATCC 27725: 18 reactions and 22 genes.
The model file names no subsystems; reactions are grouped by the subsystem or pathway that their identifiers have in BiGG, VMH, KEGG or MetaCyc, so a group may be only a fragment of its pathway.
Identifiers like fva:FV113G1_10970 are KEGG genes, often of other species, which seem to stand in for this genome's matching genes.

- (2S,4R)-2-amino-4-hydroxypentanedioate + 2-Oxoglutarate <-> (2R)-2-hydroxy-4-oxopentanedioate + L-Glutamate in the cytosol. L-erythro-4-Hydroxyglutamate:2-oxoglutarate aminotransferase (EC 2.6.1.1, 2.6.1.23), encoded by fva:FV113G1_10970 or eat:EAT1b_3021.
- Acetyl-CoA + L-Glutamate -> CoA + N-Acetyl-L-glutamate + H+ in the cytosol. Amino-Acid N-Acetyltransferase (EC 2.3.1.1), encoded by amyy:YIM_42550 or ral:Rumal_2082 or dsy:DSY1415.
- ATP + L-Glutamate <-> ADP + L-Glutamyl 5-phosphate in the cytosol. ATP-L-glutamate 5-phosphotransferase (EC 2.7.2.11), encoded by fva:FV113G1_09500.
- L-Glutamyl 5-phosphate + NADPH + H+ -> L-Glutamate5-semialdehyde + NADP + Phosphate in the cytosol. Glutamate-5-Semialdehyde Dehydrogenase, Glyoxysome (EC 1.2.1.41), encoded by fva:FV113G1_09510.
- Creatinine + H2O + H+ <-> N-Methylhydantoin + NH3 in the cytosol. Creatinine iminohydrolase (EC 3.5.4.1, 3.5.4.21), encoded by ful:C4N20_14410 or loki:Lokiarch_40350.
- 4-Guanidinobutanamide + H2O -> 4-Guanidinobutanoate + NH3 in the cytosol. 4-Guanidinobutanamide amidohydrolase (EC 3.5.1.4), encoded by ful:C4N20_07140 or lagg:B0E33_10030.
- Allophanate + H2O + 3 H+ -> 2 CO2 + 2 NH3 in the cytosol. Urea-1-carboxylate amidohydrolase (EC 3.5.1.54), encoded by ndp:E2C04_14660.
- L-Proline + NADP <-> 1-Pyrroline-5-carboxylate + NADPH + 2 H+ in the cytosol. 1-pyrroline-5-carboxylate reductase (EC 1.5.1.2), encoded by ful:C4N20_04180 or fpla:A4U99_07255.
- NAD + L-Proline <-> NADH + 2 H+ + 1-Pyrroline-5-carboxylate in the cytosol. 1-pyrroline-5-carboxylate reductase (EC 1.5.1.2), encoded by ful:C4N20_04180 or fpla:A4U99_07255.
- trans-4-Hydroxy-L-proline + NAD <-> 3-Hydroxy-L-1-pyrroline-5-carboxylate + NADH + 2 H+ in the cytosol. HPROa (EC 1.5.1.2), encoded by ful:C4N20_04180 or fpla:A4U99_07255.
- NADP + trans-4-Hydroxy-L-proline <-> NADPH + 2 H+ + 3-Hydroxy-L-1-pyrroline-5-carboxylate in the cytosol. L-hydroxyproline dehydrogenase (NADP) (EC 1.5.1.2), encoded by ful:C4N20_04180 or fpla:A4U99_07255.
- L-Arginine + H+ <-> Agmatine + CO2 in the cytosol. ARGDC (EC 4.1.1.19), encoded by fva:FV113G1_14890 or fva:FV113G1_26130.
- N-Acetyl-L-citrulline + H2O <-> Acetate + Citrulline in the cytosol. N-acetyl-L-citrulline amidohydrolase (EC 3.5.1.16), encoded by pyn:PNA2_1763.
- N-Acetylornithine + H2O <-> Acetate + Ornithine in the cytosol. 2-N-acetyl-L-ornithine amidohydrolase (EC 3.5.1.14, 3.5.1.16), encoded by pyn:PNA2_1763.
- Ornithine + H+ -> Putrescine + CO2 in the cytosol. Ornithine Decarboxylase (EC 4.1.1.17), encoded by nsh:GXM_10276.
- Acetyl-CoA + Putrescine -> N-Acetylputrescine + CoA + H+ in the cytosol. Acetyl-Coa:Putrescine N-Acetyltransferase (EC 2.3.1.57), encoded by bmyc:DJ92_5606 or gsk:KN400_1880.
- Creatinine + H2O <-> Creatine in the cytosol. Creatinine amidohydrolase (EC 3.5.2.10), encoded by crs:FQB35_12790.
- L-Proline -> D-Proline in the cytosol. Proline Racemase (EC 5.1.1.4), encoded by tlt:OCC_00387.

Genes: amyy:YIM_42550, ral:Rumal_2082, dsy:DSY1415, fva:FV113G1_09510, fva:FV113G1_09500, fva:FV113G1_10970, eat:EAT1b_3021, nsh:GXM_10276, ful:C4N20_14410, loki:Lokiarch_40350, bmyc:DJ92_5606, gsk:KN400_1880, ful:C4N20_07140, lagg:B0E33_10030, ndp:E2C04_14660, ful:C4N20_04180, fpla:A4U99_07255, fva:FV113G1_14890, fva:FV113G1_26130, pyn:PNA2_1763, crs:FQB35_12790, tlt:OCC_00387

Subsystem: Arginine and proline metabolism